Fatty acid biosynthesis in Anaerobaculum mobile (strain ATCC BAA-54 / DSM 13181 / NGA)
Subsystem of Path2Models BMID000000142336, a genome-scale metabolic model of Anaerobaculum mobile (strain ATCC BAA-54 / DSM 13181 / NGA). It holds 42 reactions and 9 genes.
The model assigns no subsystems; reactions are grouped by the KEGG pathway of their KEGG reaction, so a group may be only a fragment of its pathway. Arrows are two-way because the pipeline did not curate directions.

1. Hexadecanoyl-[acyl-carrier protein]:malonyl-CoA C-acyltransferase(decarboxylating, oxoacyl- and enoyl-reducing), EC 1.3.1.9, 2.3.1.86
   H(+) + NADH(2-) + trans-Hexadec-2-enoyl-[acp] <-> NAD(+) + palmitoyl-[acyl-carrier protein]  (intracellular)
   Genes: Anamo_0617

2. R07762, EC 2.3.1.179, 2.3.1.199, 2.3.1.41
   CO(2) + 3-Oxostearoyl-[acp] + holo-[acyl-carrier protein] <-> carboxyacetyl-[acyl-carrier protein] + palmitoyl-[acyl-carrier protein]  (intracellular)
   Genes: Anamo_0621

3. Hexadecanoyl-[acyl-carrier protein:malonyl-CoA C-acyltransferase(decarboxylating, oxoacyl- and enoyl-reducing and thioester-hydrolysing), EC 1.3.1.10, 2.3.1.85
   H(+) + trans-Hexadec-2-enoyl-[acp] + NADPH <-> NADP(+) + palmitoyl-[acyl-carrier protein]  (intracellular)
   Genes: Anamo_0617

4. R07763, EC 1.1.1.100
   H(+) + 3-Oxostearoyl-[acp] + NADPH <-> 3-Hydroxyoctadecanoyl-[acp] + NADP(+)  (intracellular)
   Genes: Anamo_0194 or Anamo_0619 or Anamo_2078

5. R07764, EC 4.2.1.134
   H2O + (2E)-Octadecenoyl-[acp] <-> 3-Hydroxyoctadecanoyl-[acp]  (intracellular)
   Genes: Anamo_0313

6. (3R)-3-Hydroxypalmitoyl-[acyl-carrier-protein]:NADP+ oxidoreductase, EC 1.1.1.100, 2.3.1.85, 2.3.1.86
   H(+) + 3-oxopalmitoyl-[acyl-carrier protein] + NADPH <-> (3R)-3-Hydroxypalmitoyl-[acyl-carrier protein] + NADP(+)  (intracellular)
   Genes: Anamo_0194 or Anamo_0619 or Anamo_2078

7. (3R)-3-Hydroxypalmitoyl-[acyl-carrier-protein] hydro-lyase, EC 2.3.1.85, 2.3.1.86, 4.2.1.59, 4.2.1.61
   H2O + trans-Hexadec-2-enoyl-[acp] <-> (3R)-3-Hydroxypalmitoyl-[acyl-carrier protein]  (intracellular)
   Genes: Anamo_0313

8. (3R)-3-Hydroxytetradecanoyl-[acyl-carrier-protein]:NADP+ oxidoreductase, EC 1.1.1.100, 2.3.1.85, 2.3.1.86
   H(+) + 3-Oxotetradecanoyl-[acp] + NADPH <-> (3R)-3-Hydroxytetradecanoyl-[acyl-carrier protein] + NADP(+)  (intracellular)
   Genes: Anamo_0194 or Anamo_0619 or Anamo_2078

9. (3R)-3-Hydroxypalmitoyl-[acyl-carrier-protein] hydro-lyase, EC 2.3.1.85, 2.3.1.86, 4.2.1.59, 4.2.1.61
   H2O + trans-Tetradec-2-enoyl-[acp] <-> (3R)-3-Hydroxytetradecanoyl-[acyl-carrier protein]  (intracellular)
   Genes: Anamo_0313

10. (3R)-3-Hydroxydodecanoyl-[acyl-carrier-protein]:NADP+ oxidoreductase, EC 1.1.1.100, 2.3.1.85, 2.3.1.86
   H(+) + 3-Oxododecanoyl-[acp] + NADPH <-> (R)-3-Hydroxydodecanoyl-[acp] + NADP(+)  (intracellular)
   Genes: Anamo_0194 or Anamo_0619 or Anamo_2078

11. (3R)-3-Hydroxybutanoyl-[acyl-carrier-protein] hydro-lyase, EC 2.3.1.85, 2.3.1.86, 4.2.1.58, 4.2.1.59, 4.2.1.60, 4.2.1.61
   H2O + trans-Dodec-2-enoyl-[acp] <-> (R)-3-Hydroxydodecanoyl-[acp]  (intracellular)
   Genes: Anamo_0313

12. (3R)-3-Hydroxydecanoyl-[acyl-carrier-protein]:NADP+ oxidoreductase, EC 1.1.1.100, 2.3.1.85, 2.3.1.86
   H(+) + 3-Oxodecanoyl-[acp] + NADPH <-> (3R)-3-Hydroxydecanoyl-[acyl-carrier protein] + NADP(+)  (intracellular)
   Genes: Anamo_0194 or Anamo_0619 or Anamo_2078

13. (3R)-3-Hydroxybutanoyl-[acyl-carrier-protein] hydro-lyase, EC 2.3.1.85, 2.3.1.86, 4.2.1.58, 4.2.1.59, 4.2.1.60, 4.2.1.61
   H2O + trans-Dec-2-enoyl-[acp] <-> (3R)-3-Hydroxydecanoyl-[acyl-carrier protein]  (intracellular)
   Genes: Anamo_0313

14. (3R)-3-Hydroxyoctanoyl-[acyl-carrier-protein]:NADP+ oxidoreductase, EC 1.1.1.100, 2.3.1.85, 2.3.1.86
   H(+) + 3-Oxooctanoyl-[acp] + NADPH <-> (3R)-3-Hydroxyoctanoyl-[acyl-carrier protein] + NADP(+)  (intracellular)
   Genes: Anamo_0194 or Anamo_0619 or Anamo_2078

15. (3R)-3-Hydroxybutanoyl-[acyl-carrier-protein] hydro-lyase, EC 2.3.1.85, 2.3.1.86, 4.2.1.58, 4.2.1.59, 4.2.1.61
   H2O + trans-Oct-2-enoyl-[acp] <-> (3R)-3-Hydroxyoctanoyl-[acyl-carrier protein]  (intracellular)
   Genes: Anamo_0313

16. (3R)-3-Hydroxyhexanoyl-[acyl-carrier-protein]:NADP+ oxidoreductase, EC 1.1.1.100, 2.3.1.85, 2.3.1.86
   H(+) + 3-Oxohexanoyl-[acp] + NADPH <-> (R)-3-Hydroxyhexanoyl-[acp] + NADP(+)  (intracellular)
   Genes: Anamo_0194 or Anamo_0619 or Anamo_2078

17. (3R)-3-Hydroxybutanoyl-[acyl-carrier-protein] hydro-lyase, EC 2.3.1.85, 2.3.1.86, 4.2.1.58, 4.2.1.59
   H2O + trans-Hex-2-enoyl-[acp] <-> (R)-3-Hydroxyhexanoyl-[acp]  (intracellular)
   Genes: Anamo_0313

18. (3R)-3-Hydroxybutanoyl-[acyl-carrier protein]:NADP+ oxidoreductase, EC 1.1.1.100, 2.3.1.85, 2.3.1.86
   H(+) + acetoacetyl-[acyl-carrier protein] + NADPH <-> NADP(+) + (3R)-3-Hydroxybutanoyl-[acyl-carrier protein]  (intracellular)
   Genes: Anamo_0194 or Anamo_0619 or Anamo_2078

19. (3R)-3-Hydroxybutanoyl-[acyl-carrier-protein] hydro-lyase, EC 4.2.1.58, 4.2.1.59
   H2O + But-2-enoyl-[acyl-carrier protein] <-> (3R)-3-Hydroxybutanoyl-[acyl-carrier protein]  (intracellular)
   Genes: Anamo_0313

20. Tetradecanoyl-[acyl-carrier protein]:malonyl-CoA C-acyltransferase(decarboxylating, oxoacyl- and enoyl-reducing and thioester-hydrolysing), EC 1.3.1.10, 2.3.1.85
   H(+) + trans-Tetradec-2-enoyl-[acp] + NADPH <-> NADP(+) + myristoyl-[acyl-carrier protein]  (intracellular)
   Genes: Anamo_0617

21. Tetradecanoyl-[acyl-carrier protein]:malonyl-CoA C-acyltransferase(decarboxylating, oxoacyl- and enoyl-reducing), EC 1.3.1.9, 2.3.1.86
   H(+) + NADH(2-) + trans-Tetradec-2-enoyl-[acp] <-> myristoyl-[acyl-carrier protein] + NAD(+)  (intracellular)
   Genes: Anamo_0617

22. Tetradecanoyl-[acyl-carrier protein]:malonyl-[acyl-carrier-protein] C-acyltransferase (decarboxylating), EC 2.3.1.179, 2.3.1.180, 2.3.1.41, 2.3.1.85, 2.3.1.86
   CO(2) + 3-oxopalmitoyl-[acyl-carrier protein] + holo-[acyl-carrier protein] <-> carboxyacetyl-[acyl-carrier protein] + myristoyl-[acyl-carrier protein]  (intracellular)
   Genes: Anamo_0621

23. Acyl-[acyl-carrier-protein]:malonyl-[acyl-carrier-protein] C-acyltransferase (decarboxylating), EC 2.3.1.179, 2.3.1.180, 2.3.1.41, 2.3.1.85, 2.3.1.86
   acetyl-[acyl-carrier protein] + carboxyacetyl-[acyl-carrier protein] <-> acetoacetyl-[acyl-carrier protein] + CO(2) + holo-[acyl-carrier protein]  (intracellular)
   Genes: Anamo_0616 or Anamo_0621

24. acetyl-CoA:[acyl-carrier-protein] S-acetyltransferase, EC 2.3.1.179, 2.3.1.180, 2.3.1.38, 2.3.1.41, 2.3.1.85, 2.3.1.86
   CoA + acetyl-[acyl-carrier protein] <-> acetyl-CoA(4-) + holo-[acyl-carrier protein]  (intracellular)
   Genes: Anamo_0616

25. dodecanoyl-[acyl-carrier-protein]:malonyl-[acyl-carrier-protein] C-acyltransferase (decarboxylating), EC 2.3.1.179, 2.3.1.180, 2.3.1.41, 2.3.1.85, 2.3.1.86
   CO(2) + 3-Oxotetradecanoyl-[acp] + holo-[acyl-carrier protein] <-> carboxyacetyl-[acyl-carrier protein] + a dodecanoyl-[acp]  (intracellular)
   Genes: Anamo_0621

26. Dodecanoyl-[acyl-carrier protein]:malonyl-CoA C-acyltransferase(decarboxylating, oxoacyl- and enoyl-reducing), EC 1.3.1.9, 2.3.1.86
   H(+) + NADH(2-) + trans-Dodec-2-enoyl-[acp] <-> a dodecanoyl-[acp] + NAD(+)  (intracellular)
   Genes: Anamo_0617

27. Dodecanoyl-[acyl-carrier protein]: malonyl-CoA C-acyltransferase(decarboxylating, oxoacyl- and enoyl-reducing and thioester-hydrolysing), EC 1.3.1.10, 2.3.1.85
   H(+) + trans-Dodec-2-enoyl-[acp] + NADPH <-> NADP(+) + a dodecanoyl-[acp]  (intracellular)
   Genes: Anamo_0617

28. Decanoyl-[acyl-carrier protein]:malonyl-CoA C-acyltransferase(decarboxylating, oxoacyl- and enoyl-reducing and thioester-hydrolysing), EC 1.3.1.10, 2.3.1.85
   H(+) + trans-Dec-2-enoyl-[acp] + NADPH <-> decanoyl-[acyl-carrier protein] + NADP(+)  (intracellular)
   Genes: Anamo_0617

29. Decanoyl-[acyl-carrier protein]:malonyl-CoA C-acyltransferase(decarboxylating, oxoacyl- and enoyl-reducing), EC 1.3.1.9, 2.3.1.86
   H(+) + NADH(2-) + trans-Dec-2-enoyl-[acp] <-> decanoyl-[acyl-carrier protein] + NAD(+)  (intracellular)
   Genes: Anamo_0617

30. Decanoyl-[acyl-carrier protein]:malonyl-[acyl-carrier-protein] C-acyltransferase (decarboxylating), EC 2.3.1.179, 2.3.1.180, 2.3.1.41, 2.3.1.85, 2.3.1.86
   CO(2) + 3-Oxododecanoyl-[acp] + holo-[acyl-carrier protein] <-> decanoyl-[acyl-carrier protein] + carboxyacetyl-[acyl-carrier protein]  (intracellular)
   Genes: Anamo_0621

31. Octanoyl-[acyl-carrier protein]:malonyl-[acyl-carrier-protein] C-acyltransferase (decarboxylating), EC 2.3.1.179, 2.3.1.180, 2.3.1.41, 2.3.1.85, 2.3.1.86
   CO(2) + 3-Oxodecanoyl-[acp] + holo-[acyl-carrier protein] <-> carboxyacetyl-[acyl-carrier protein] + octanoyl-[acyl-carrier protein]  (intracellular)
   Genes: Anamo_0621

32. hexanoyl-[acyl-carrier protein]:malonyl-[acyl-carrier-protein] C-acyltransferase (decarboxylating), EC 2.3.1.179, 2.3.1.180, 2.3.1.41, 2.3.1.85, 2.3.1.86
   CO(2) + 3-Oxooctanoyl-[acp] + holo-[acyl-carrier protein] <-> carboxyacetyl-[acyl-carrier protein] + Hexanoyl-[acp]  (intracellular)
   Genes: Anamo_0621

33. Hexanoyl-[acyl-carrier protein]:malonyl-CoA C-acyltransferase(decarboxylating, oxoacyl- and enoyl-reducing), EC 1.3.1.9, 2.3.1.86
   H(+) + NADH(2-) + trans-Hex-2-enoyl-[acp] <-> Hexanoyl-[acp] + NAD(+)  (intracellular)
   Genes: Anamo_0617

34. Hexanoyl-[acyl-carrier protein]:oxoacyl- and enoyl-reducing and thioester-hydrolysing), EC 1.3.1.10, 2.3.1.85
   H(+) + trans-Hex-2-enoyl-[acp] + NADPH <-> Hexanoyl-[acp] + NADP(+)  (intracellular)
   Genes: Anamo_0617

35. Octanoyl-[acyl-carrier protein]:malonyl-CoA C-acyltransferase(decarboxylating, oxoacyl- and enoyl-reducing and thioester-hydrolysing), EC 1.3.1.10, 2.3.1.85
   H(+) + trans-Oct-2-enoyl-[acp] + NADPH <-> NADP(+) + octanoyl-[acyl-carrier protein]  (intracellular)
   Genes: Anamo_0617

36. Butyryl-[acyl-carrier protein]:malonyl-CoA C-acyltransferase(decarboxylating, oxoacyl- and enoyl-reducing and thioester-hydrolysing), EC 1.3.1.10
   H(+) + But-2-enoyl-[acyl-carrier protein] + NADPH <-> Butyryl-[acp] + NADP(+)  (intracellular)
   Genes: Anamo_0617

37. Butyryl-[acyl-carrier protein]:malonyl-CoA C-acyltransferase(decarboxylating, oxoacyl- and enoyl-reducing), EC 1.3.1.9, 2.3.1.86
   H(+) + NADH(2-) + But-2-enoyl-[acyl-carrier protein] <-> Butyryl-[acp] + NAD(+)  (intracellular)
   Genes: Anamo_0617

38. butyryl-[acyl-carrier protein]:malonyl-[acyl-carrier-protein] C-acyltransferase (decarboxylating), EC 2.3.1.179, 2.3.1.180, 2.3.1.41, 2.3.1.85, 2.3.1.86
   CO(2) + 3-Oxohexanoyl-[acp] + holo-[acyl-carrier protein] <-> carboxyacetyl-[acyl-carrier protein] + Butyryl-[acp]  (intracellular)
   Genes: Anamo_0621

39. Malonyl-CoA:[acyl-carrier-protein] S-malonyltransferase, EC 2.3.1.0, 2.3.1.39, 2.3.1.85, 2.3.1.86
   CoA + carboxyacetyl-[acyl-carrier protein] <-> malonyl-CoA(5-) + holo-[acyl-carrier protein]  (intracellular)
   Genes: Anamo_0618

40. Octanoyl-[acyl-carrier protein]:malonyl-CoA C-acyltransferase(decarboxylating, oxoacyl- and enoyl-reducing), EC 1.3.1.9, 2.3.1.86
   H(+) + NADH(2-) + trans-Oct-2-enoyl-[acp] <-> NAD(+) + octanoyl-[acyl-carrier protein]  (intracellular)
   Genes: Anamo_0617

41. R07765, EC 1.3.1.93
   H(+) + NADH(2-) + (2E)-Octadecenoyl-[acp] <-> Octadecanoyl-[acyl-carrier protein] + NAD(+)  (intracellular)
   Genes: Anamo_0617

42. Palmitate:CoA ligase (AMP-forming), EC 6.2.1.12, 6.2.1.3
   diphosphate(3-) + AMP + palmitoyl-CoA <-> palmitate + CoA + ATP  (intracellular)
   Genes: Anamo_1794

Genes: Anamo_0617, Anamo_0313, Anamo_0621, Anamo_0194, Anamo_0619, Anamo_2078, Anamo_0616, Anamo_0618, Anamo_1794